blankName (saracardoso/Metabolic_Models): Biopterin metabolism
Organism: Homo sapiens
27 reactions and 12 genes.

reaction | equation | compartment | EC | gene rule | PMID
MAR04160 | GTP + H2O → 6-[(1S,2R)-1,2-dihydroxy-3-triphosphooxypropyl]-7,8-dihydropterin + formate + H+ | cytosol | 3.5.4.16 | GCH1 | 10727395
MAR04163 | 6-[(1S,2R)-1,2-dihydroxy-3-triphosphooxypropyl]-7,8-dihydropterin → 6-pyruvoyltetrahydropterin + triphosphate | cytosol | 4.2.3.12 | PTS | 7493990
MAR04165 | 6-pyruvoyltetrahydropterin + 2 H+ + 2 NADPH ⇌ 2 NADP+ + tetrahydrobiopterin | cytosol | 1.1.1.153 | SPR | -
MAR02119: L-Tryptophan, Tetrahydrobiopterin:Oxygen Oxidoreductase (5-Hydroxylating) | O2 + tetrahydrobiopterin + tryptophan → 5-hydroxy-L-tryptophan + dihydrobiopterin + H2O | cytosol | 1.14.16.4 | TPH1 or TPH2 | -
MAR04523 | dihydrobiopterin + H+ + NADPH → NADP+ + tetrahydrobiopterin | cytosol | 1.5.1.34 | QDPR | 7317032 Closed in the default model.
MAR08740 | 5-methyl-THF + dihydrobiopterin → 5,10-methylene-THF + H+ + tetrahydrobiopterin | cytosol | - | - | - Closed in the default model.
MAR04166 | 6-pyruvoyltetrahydropterin + H+ + NADPH → 6-lactoyl-5,6,7,8-tetrahydropterin + NADP+ | cytosol | 1.1.1.153, 1.1.1.220 | SPR | 1883349, 2511841 Closed in the default model.
MAR04167 | 6-lactoyl-5,6,7,8-tetrahydropterin + H+ + NADPH → NADP+ + tetrahydrobiopterin | cytosol | 1.1.1.153 | SPR | 1883349 Closed in the default model.
MAR04816 | 6-[(1S,2R)-1,2-dihydroxy-3-triphosphooxypropyl]-7,8-dihydropterin + 3 H2O → dihydroneopterin + 2 H+ + 3 Pi | cytosol | 3.1.3.1 | ALPL or ALPP or ALPG or ALPI | 1730777 Closed in the default model.
MAR04833 | 2,5-diaminopyrimidine nucleoside triphosphate + formate + H+ → formamidopyrimidine nucleoside triphosphate + H2O | cytosol | 3.5.4.16 | GCH1 | 10727395 Closed in the default model.
MAR04162 | GTP + H2O → 6-[(1S,2R)-1,2-dihydroxy-3-triphosphooxypropyl]-7,8-dihydropterin + formate + H+ | nucleus | 3.5.4.16 | GCH1 | 10727395 Closed in the default model.
MAR08738 | 6-[(1S,2R)-1,2-dihydroxy-3-triphosphooxypropyl]-7,8-dihydropterin → 6-pyruvoyltetrahydropterin + triphosphate | nucleus | 4.2.3.12 | PTS | - Closed in the default model.
MAR08739 | 6-pyruvoyltetrahydropterin + 2 H+ + 2 NADPH → 2 NADP+ + tetrahydrobiopterin | nucleus | 1.1.1.153 | SPR | - Closed in the default model.
MAR04834 | 2,5-diaminopyrimidine nucleoside triphosphate + formate + H+ → formamidopyrimidine nucleoside triphosphate + H2O | nucleus | 3.5.4.16 | GCH1 | 10727395 Closed in the default model.
MAR04169 | GTP + H2O → formamidopyrimidine nucleoside triphosphate | cytosol | 3.5.4.16 | GCH1 | 10727395 Closed in the default model.
MAR04170 | GTP + H2O → formamidopyrimidine nucleoside triphosphate | nucleus | 3.5.4.16 | GCH1 | 10727395 Closed in the default model.
MAR04539 | 4alpha-hydroxytetrahydrobiopterin → H2O + O2-4a-cyclic-tetrahydrobiopterin | cytosol | 4.2.1.96 | PCBD2 or PCBD1 | 10727395, 8921004, 10727395, 10727395, 10727395 Closed in the default model.
MAR04541 | O2-4a-cyclic-tetrahydrobiopterin → quinonoid dihydrobiopterin | cytosol | 4.2.1.96 | PCBD2 or PCBD1 | - Closed in the default model.
MAR04543 | 4alpha-hydroxytetrahydrobiopterin ⇌ H2O + quinonoid dihydrobiopterin | cytosol | 4.2.1.96 | PCBD2 or PCBD1 | 1988938, 1355046, 10727395
MAR04540 | 4alpha-hydroxytetrahydrobiopterin → H2O + O2-4a-cyclic-tetrahydrobiopterin | nucleus | 4.2.1.96 | PCBD2 or PCBD1 | 10727395, 8921004, 10727395, 10727395, 10727395 Closed in the default model.
MAR04542 | O2-4a-cyclic-tetrahydrobiopterin → quinonoid dihydrobiopterin | nucleus | 4.2.1.96 | PCBD2 or PCBD1 | 8921004 Closed in the default model.
MAR04544 | 4alpha-hydroxytetrahydrobiopterin → H2O + quinonoid dihydrobiopterin | nucleus | 4.2.1.96 | PCBD2 or PCBD1 | 1988938, 1355046, 10727395 Closed in the default model.
MAR04817 | 2,5-diamino-6-(5-triphosphoryl-3,4-trihydroxy-2-oxopentyl)-amino-4-oxopyrimidine → 6-[(1S,2R)-1,2-dihydroxy-3-triphosphooxypropyl]-7,8-dihydropterin + H2O | cytosol | 3.5.4.16 | GCH1 | 10727395 Closed in the default model.
MAR04818 | 2,5-diamino-6-(5-triphosphoryl-3,4-trihydroxy-2-oxopentyl)-amino-4-oxopyrimidine → 6-[(1S,2R)-1,2-dihydroxy-3-triphosphooxypropyl]-7,8-dihydropterin + H2O | nucleus | 3.5.4.16 | GCH1 | 10727395 Closed in the default model.
MAR04835 | 2,5-diamino-6-(5-triphosphoryl-3,4-trihydroxy-2-oxopentyl)-amino-4-oxopyrimidine → 2,5-diaminopyrimidine nucleoside triphosphate | cytosol | 3.5.4.16 | GCH1 | 10727395 Closed in the default model.
MAR04836 | 2,5-diamino-6-(5-triphosphoryl-3,4-trihydroxy-2-oxopentyl)-amino-4-oxopyrimidine → 2,5-diaminopyrimidine nucleoside triphosphate | nucleus | 3.5.4.16 | GCH1 | 10727395 Closed in the default model.
MAR08538 | 4alpha-hydroxytetrahydrobiopterin → dihydrobiopterin + H2O | cytosol | 4.2.1.96 | PCBD2 or PCBD1 | - Closed in the default model.

Genes: GCH1, PTS, SPR, QDPR, PCBD2, PCBD1, ALPL, ALPP, ALPG, ALPI, TPH1, TPH2